Biosynthesis of siderophore group nonribosomal peptides - Salmonella enterica subsp. enterica serovar Thompson
KEGG pathway sene01053
Organism: Salmonella enterica subsp. enterica serovar Thompson (Prokaryotes > Bacteria > Enterobacteria > Salmonella)
Derived from the reference map by orthology, which does not show that the pathway is active here.
Class: Metabolism > Metabolism of terpenoids and polyketides

## Reactions
  Chorismate <=> Isochorismate (R01717, EC 5.4.4.2). Catalysed by isochorismate synthase: IA1_03120; menaquinone-specific isochorismate synthase: IA1_11505.
  Isochorismate => (2S,3S)-2,3-Dihydro-2,3-dihydroxybenzoate. Isochorismate + H2O <=> (2S,3S)-2,3-Dihydro-2,3-dihydroxybenzoate + Pyruvate (R03037, EC 3.3.2.1). Catalysed by bifunctional isochorismate lyase / aryl carrier protein: IA1_03130.
  (2S,3S)-2,3-Dihydro-2,3-dihydroxybenzoate => 2,3-Dihydroxybenzoate. (2S,3S)-2,3-Dihydro-2,3-dihydroxybenzoate + NAD+ <=> 2,3-Dihydroxybenzoate + NADH + H+ (R01505, EC 1.3.1.28). Catalysed by 2,3-dihydro-2,3-dihydroxybenzoate dehydrogenase: IA1_03135.
  2,3-Dihydroxybenzoate => Enterochelin. 6 ATP + 3 2,3-Dihydroxybenzoate + 3 L-Serine <=> Enterochelin + 6 AMP + 6 Diphosphate (R07644, EC 6.3.2.14). Catalysed by bifunctional isochorismate lyase / aryl carrier protein: IA1_03130; enterobactin synthetase component D / holo-[acyl-carrier protein] synthase: IA1_03065; 2,3-dihydroxybenzoate---[aryl-carrier protein] ligase: entE (IA1_03125); L-serine---[L-seryl-carrier protein] ligase: entF (IA1_03085).

## Other genes on the map
  IA1_03140: acyl-CoA esterase [K24147]
